A KEGG organism pathway
Organism: Alteromonas sp. BL110 (Prokaryotes > Bacteria > other Gammaproteobacteria > Alteromonas)
Derived from the reference map by orthology, which does not show that the pathway is active here.
Only part of this genome's gene assignments is listed here.

[Reaction sequence 1 (genes listed for only part of it)]
(1) Phosphoenolpyruvate + D-Erythrose 4-phosphate => 2-Dehydro-3-deoxy-D-arabino-heptonate 7-phosphate. Reaction R01826.
(2) 2-Dehydro-3-deoxy-D-arabino-heptonate 7-phosphate => 3-Dehydroquinate. Reaction R03083.
(3) 3-Dehydroquinate <=> 3-Dehydroshikimate. 3-Dehydroquinate <=> 3-Dehydroshikimate + H2O (R03084, EC 4.2.1.10). Catalysed by 3-dehydroquinate dehydratase II: aroQ (D1814_08395).
(4) 3-Dehydroshikimate <=> Shikimate. Reaction R02413.
(5) Shikimate => Shikimate 3-phosphate. ATP + Shikimate <=> ADP + Shikimate 3-phosphate (R02412, EC 2.7.1.71). Catalysed by shikimate kinase: aroK (D1814_05600).
(6) Shikimate 3-phosphate <=> 5-O-(1-Carboxyvinyl)-3-phosphoshikimate. Phosphoenolpyruvate + Shikimate 3-phosphate <=> Orthophosphate + 5-O-(1-Carboxyvinyl)-3-phosphoshikimate (R03460, EC 2.5.1.19). Catalysed by 3-phosphoshikimate 1-carboxyvinyltransferase: aroA (D1814_16685).
(7) 5-O-(1-Carboxyvinyl)-3-phosphoshikimate => Chorismate. 5-O-(1-Carboxyvinyl)-3-phosphoshikimate <=> Chorismate + Orthophosphate (R01714, EC 4.2.3.5). Catalysed by chorismate synthase: D1814_02155.

Name of this pathway: Phenylalanine, tyrosine and tryptophan biosynthesis - Alteromonas sp. BL110
KEGG pathway alta00400
Class: Metabolism > Amino acid metabolism

[Modules complete in this genome]
- Shikimate pathway, phosphoenolpyruvate + erythrose-4P => chorismate (M00022)
